Cardiolipin Biosynthesis CL(16:0/14:0/20:3(11Z,14Z,17Z)/22:5(7Z,10Z,13Z,16Z,19Z)) (SMP0205783)

Organism: Homo sapiens
Category: Metabolite Pathway / Metabolic

Summary
Cardiolipin (CL) is an important component of the inner mitochondrial membrane where it constitutes about 20% of the total lipid composition. It is essential for the optimal function of numerous enzymes that are involved in mitochondrial energy metabolism (Wikipedia). Cardiolipin biosynthesis occurs mainly in the mitochondria, but there also exists an alternative synthesis route for CDP-diacylglycerol that takes place in the endoplasmic reticulum. This second route may supplement this pathway. All membrane-localized enzymes are coloured dark green in the image. First, dihydroxyacetone phosphate (or glycerone phosphate) from glycolysis is used by the cytosolic enzyme glycerol-3-phosphate dehydrogenase [NAD(+)] to synthesize sn-glycerol 3-phosphate. Second, the mitochondrial outer membrane enzyme glycerol-3-phosphate acyltransferase esterifies an acyl-group to the sn-1 position of sn-glycerol 3-phosphate to form 1-acyl-sn-glycerol 3-phosphate (lysophosphatidic acid or LPA). Third, the enzyme 1-acyl-sn-glycerol-3-phosphate acyltransferase converts LPA into phosphatidic acid (PA or 1,2-diacyl-sn-glycerol 3-phosphate) by esterifying an acyl-group to the sn-2 position of the glycerol backbone. PA is then transferred to the inner mitochondrial membrane to continue cardiolipin synthesis. Fourth, magnesium-dependent phosphatidate cytidylyltransferase catalyzes the conversion of PA into CDP-diacylglycerol. Fifth, CDP-diacylglycerol--glycerol-3-phosphate 3-phosphatidyltransferase synthesizes phosphatidylglycerophosphate (PGP). Sixth, phosphatidylglycerophosphatase and protein-tyrosine phosphatase dephosphorylates PGP to form phosphatidylglycerol (PG). Last, cardiolipin synthase catalyzes the synthesis of cardiolipin by transferring a phosphatidyl group from a second CDP-diacylglycerol to PG. It requires a divalent metal cation cofactor.

Reactions among these elements
1. Dihydroxyacetone phosphate + NADH => Glycerol 3-phosphate + NAD; catalyst: Glycerol-3-phosphate dehydrogenase [NAD(+)], cytoplasmic (GPD1)

Proteins
Glycerol-3-phosphate dehydrogenase [NAD(+)], cytoplasmic (GPD1, P21695); 1-Acyl-sn-glycerol-3-phosphate acyltransferase epsilon (AGPAT5, Q9NUQ2); Phosphatidate cytidylyltransferase 2 (CDS2, O95674); CDP-diacylglycerol--glycerol-3-phosphate 3-phosphatidyltransferase, mitochondrial (PGS1, Q32NB8); Phosphatidylglycerophosphatase and protein-tyrosine phosphatase 1 (PTPMT1, Q8WUK0); Glycerol-3-phosphate acyltransferase

Genes in the diagram
GPAM

Metabolites
CDP-DG(16:0/14:0); Coenzyme A; Cytidine monophosphate; Cytidine triphosphate; Dihydroxyacetone phosphate; Glycerol 3-phosphate; Hydrogen Ion; LysoPA(16:0/0:0); NAD; NADH; PA(16:0/14:0); PG(16:0/16:0); PGP(16:0/14:0); Phosphate; Pyrophosphate; Tetradecanoyl-CoA ; Water

References
PMID 16678169, PMID 21173190, PMID 22409430, PMID 18238778, PMID 24549054, PMID 7772607, PMID 14702039, PMID 17974005